One subsystem of AGORA2 Staphylococcus aureus subsp aureus CIG1770, a genome-scale metabolic model of Staphylococcus aureus subsp aureus CIG1770, version 2.01: 9 reactions and 6 genes.

reaction | equation | compartment | EC | gene rule | PMID
6-phospho-beta-galactosidase | Water + Lactose 6-phosphate <=> 6-Phospho-D-galactose + D-glucose | cytosol | 3.2.1.85 | - | -
6-phospho-beta-galactosidase | Water + Lactose 6-phosphate <=> 6-Phospho-D-galactose + beta D-glucose | cytosol | 3.2.1.85 | DH46_RS03890 | -
galactose-6-phosphate isomerase | 6-Phospho-D-galactose <=> D-Tagatose 6-phosphate | cytosol | 5.3.1.26 | - | -
Galactitol-1-phosphate dehydrogenase | Galactitol 1-phosphate + Nicotinamide adenine dinucleotide <=> proton + Nicotinamide adenine dinucleotide - reduced + D-Tagatose 6-phosphate | cytosol | 1.1.1.251 | DH46_RS07895 | -
Galactokinase | ATP + D-Galactose => ADP + D-galactopyranose 1-phosphate + proton | cytosol | 2.7.1.6 | - | -
UDPglucose-Hexose-1-Phosphate Uridylyltransferase | D-galactopyranose 1-phosphate + UDPglucose <=> D-Glucose 1-phosphate + UDP-D-galactose(2-) | cytosol | 2.7.7.12 | - | -
UTP-Glucose-1-Phosphate Uridylyltransferase | D-Glucose 1-phosphate + proton + UTP <=> Diphosphate + UDPglucose | cytosol | 2.7.7.9 | DH46_RS05550 | -
UDPglucose 4-Epimerase | UDPglucose <=> UDP-D-galactose(2-) | cytosol | 5.1.3.2 | DH46_RS06995 or DH46_RS07490 | -
Tagatose-bisphosphate aldolase | D-Tagatose 1,6-biphosphate <=> Dihydroxyacetone phosphate + Glyceraldehyde 3-phosphate | cytosol | 4.1.2.40 | DH46_RS03905 | -

Genes: DH46_RS03890, DH46_RS05550, DH46_RS07895, DH46_RS03905, DH46_RS06995, DH46_RS07490

Subsystem: Galactose metabolism